Path2Models BMID000000142701: Phenylalanine metabolism
Organism: Listeria monocytogenes SLCC2376
7 reactions and 5 genes.
The model assigns no subsystems; reactions are grouped by the KEGG pathway of their KEGG reaction, so a group may be only a fragment of its pathway. Arrows are two-way because the pipeline did not curate directions.

1. L-Phenylalanine:2-oxoglutarate aminotransferase (MNXR32168_i), EC 2.6.1.1, 2.6.1.24, 2.6.1.42, 2.6.1.5, 2.6.1.57, 2.6.1.58, 2.6.1.60, 2.6.1.7, 2.6.1.9
   2-oxoglutarate + L-phenylalanine ⇌ keto-phenylpyruvate + L-glutamate  (intracellular)
   Genes: LMOSLCC2376_1887 or LMOSLCC2376_1859

2. D-Phenylalanine:2-oxoglutarate aminotransferase (MNXR14849_i), EC 2.6.1.21
   2-oxoglutarate + D-phenylalanine zwitterion ⇌ keto-phenylpyruvate + D-glutamate  (intracellular)
   Genes: LMOSLCC2376_1577

3. L-phenylalanine:NAD+ oxidoreductase (deaminating) (MNXR7121_i), EC 1.4.1.20, 1.4.1.9
   H2O + NAD(+) + L-phenylalanine ⇌ H(+) + NADH(2-) + NH4(+) + keto-phenylpyruvate  (intracellular)
   Genes: LMOSLCC2376_1859 or LMOSLCC2376_1887

4. acetaldehyde:NAD+ oxidoreductase (CoA-acetylating) (MNXR353_i), EC 1.2.1.10
   H(+) + NADH(2-) + acetyl-CoA(4-) ⇌ CoA + acetaldehyde + NAD(+)  (intracellular)
   Genes: LMOSLCC2376_1592

5. 2-phenylacetamide amidohydrolase (MNXR706_i), EC 3.5.1.4
   H(+) + H2O + 2-phenylacetamide ⇌ H(+) + NH4(+) + phenylacetate  (intracellular)
   Genes: LMOSLCC2376_2500

6. L-Phenylalanine:oxygen oxidoreductase (deaminating) (MNXR10200_i), EC 1.4.3.2
   H2O + dioxygen + L-phenylalanine ⇌ NH4(+) + keto-phenylpyruvate + hydrogen peroxide  (intracellular)
   Genes: LMOSLCC2376_1859 or LMOSLCC2376_1887

7. L-phenylalanine:pyruvate aminotransferase (MNXR8072_i), EC 2.6.1.58
   pyruvate + L-phenylalanine ⇌ keto-phenylpyruvate + L-alanine zwitterion  (intracellular)
   Genes: LMOSLCC2376_1859 or LMOSLCC2376_1887

Genes: LMOSLCC2376_1887, LMOSLCC2376_1859, LMOSLCC2376_1577, LMOSLCC2376_2500, LMOSLCC2376_1592